A KEGG organism pathway
Organism: Psychrobacter sp. P11G5 (Prokaryotes > Bacteria > other Gammaproteobacteria > Psychrobacter)
Derived from the reference map by orthology, which does not show that the pathway is active here.

[Reaction sequence 1]
Step 1: Pyruvate + Thiamin diphosphate => 2-(alpha-Hydroxyethyl)thiamine diphosphate. Pyruvate + Thiamin diphosphate <=> 2-(alpha-Hydroxyethyl)thiamine diphosphate + CO2 (R00014, EC 1.2.4.1). Catalysed by pyruvate dehydrogenase E1 component: aceE (AK825_08180).
Step 2: 2-(alpha-Hydroxyethyl)thiamine diphosphate + Enzyme N6-(lipoyl)lysine <=> [Dihydrolipoyllysine-residue acetyltransferase] S-acetyldihydrolipoyllysine + Thiamin diphosphate (R03270, EC 1.2.4.1). Catalysed by pyruvate dehydrogenase E1 component: aceE.
Step 3: [Dihydrolipoyllysine-residue acetyltransferase] S-acetyldihydrolipoyllysine <=> Acetyl-CoA + Enzyme N6-(dihydrolipoyl)lysine. Acetyl-CoA + Enzyme N6-(dihydrolipoyl)lysine <=> CoA + [Dihydrolipoyllysine-residue acetyltransferase] S-acetyldihydrolipoyllysine (R02569, EC 2.3.1.12). Catalysed by pyruvate dehydrogenase E2 component (dihydrolipoyllysine-residue acetyltransferase): AK825_08175.
  Alternative to steps 1-3: Pyruvate => Acetyl-CoA. Pyruvate + CoA + NAD+ <=> Acetyl-CoA + CO2 + NADH + H+ (R00209, EC 1.2.1.104). Catalysed by pyruvate dehydrogenase E1 component: aceE; dihydrolipoyl dehydrogenase: AK825_00615, AK825_09440; pyruvate dehydrogenase E2 component (dihydrolipoyllysine-residue acetyltransferase): AK825_08175.
Step 4: Enzyme N6-(dihydrolipoyl)lysine <=> Enzyme N6-(lipoyl)lysine. Enzyme N6-(dihydrolipoyl)lysine + NAD+ <=> Enzyme N6-(lipoyl)lysine + NADH + H+ (R07618, EC 1.8.1.4). Catalysed by dihydrolipoyl dehydrogenase: AK825_00615, AK825_09440.

[Reaction sequence 2]
Step 1: Acetyl-CoA <=> Acetyl phosphate. Acetyl-CoA + Orthophosphate <=> CoA + Acetyl phosphate (R00230, EC 2.3.1.8). Catalysed by phosphate acetyltransferase: AK825_01290.
Step 2: Acetyl phosphate <=> Acetate. ATP + Acetate <=> ADP + Acetyl phosphate (R00315, EC 2.7.2.1). Catalysed by acetate kinase: AK825_01295.

[Reaction sequence 3]
Step 1: Phosphoenolpyruvate + CO2 => Oxaloacetate. Orthophosphate + Oxaloacetate <=> H2O + Phosphoenolpyruvate + CO2 (R00345, EC 4.1.1.31). Catalysed by phosphoenolpyruvate carboxylase: AK825_06865.
Step 2: Oxaloacetate <=> (S)-Malate. (S)-Malate + NAD+ <=> Oxaloacetate + NADH + H+ (R00342, EC 1.1.1.37). Catalysed by malate dehydrogenase: AK825_11665.

[Further reactions]
  (S)-Malate <=> Pyruvate + CO2. (S)-Malate + NADP+ <=> Pyruvate + CO2 + NADPH + H+ (R00216, EC 1.1.1.40). Catalysed by malate dehydrogenase (oxaloacetate-decarboxylating)(NADP+): AK825_05670.
  Pyruvate <=> Phosphoenolpyruvate. ATP + Pyruvate + H2O <=> AMP + Phosphoenolpyruvate + Orthophosphate (R00199, EC 2.7.9.2). Catalysed by pyruvate, water dikinase: AK825_08310.
  Acetate <=> Acetyl adenylate. ATP + Acetate <=> Diphosphate + Acetyl adenylate (R00316, EC 6.2.1.1). Catalysed by acetyl-CoA synthetase: AK825_01190, AK825_04475.
  Acetyl adenylate <=> Acetyl-CoA. Acetyl adenylate + CoA <=> AMP + Acetyl-CoA (R00236, EC 6.2.1.1). Catalysed by acetyl-CoA synthetase: AK825_01190, AK825_04475.
  Acetyl-CoA => Acetoacetyl-CoA. 2 Acetyl-CoA <=> CoA + Acetoacetyl-CoA (R00238, EC 2.3.1.9). Catalysed by acetyl-CoA C-acetyltransferase: AK825_01640, AK825_06820, AK825_08085.
  Acetyl-CoA => (S)-Malate. (S)-Malate + CoA <=> Acetyl-CoA + H2O + Glyoxylate (R00472, EC 2.3.3.9). Catalysed by malate synthase: AK825_10010.
  (S)-Malate <=> Pyruvate. (S)-Malate + NAD+ <=> Pyruvate + CO2 + NADH + H+ (R00214, EC 1.1.1.38). Catalysed by malate dehydrogenase (oxaloacetate-decarboxylating): AK825_05650.
  Acetate <=> Acetyl-CoA. Succinyl-CoA + Acetate <=> Acetyl-CoA + Succinate (R10343, EC 2.8.3.18). Catalysed by succinyl-CoA:acetate CoA-transferase: AK825_04920.
  Acetyl-CoA => Malonyl-CoA. ATP + Acetyl-CoA + HCO3- <=> ADP + Orthophosphate + Malonyl-CoA (R00742, EC 6.4.1.2). Catalysed by acetyl-CoA carboxylase, biotin carboxylase subunit: AK825_05570, AK825_06455; acetyl-CoA carboxylase carboxyl transferase subunit alpha: AK825_00985; acetyl-CoA carboxylase carboxyl transferase subunit beta: AK825_02760; acetyl-CoA carboxylase biotin carboxyl carrier protein: AK825_05565, AK825_05595, AK825_06460.
  Acetyl-CoA => alpha-Isopropylmalate. alpha-Isopropylmalate + CoA <=> Acetyl-CoA + 3-Methyl-2-oxobutanoic acid + H2O (R01213, EC 2.3.3.13). Catalysed by 2-isopropylmalate synthase: AK825_06445.
  Pyruvate <=> (R)-Lactate. (R)-Lactate + Quinone <=> Pyruvate + Hydroquinone (R11591, EC 1.1.5.12). Catalysed by D-lactate dehydrogenase (quinone): AK825_04870.
  (R)-Lactate => Pyruvate. (R)-Lactate + 2 Ferricytochrome c <=> Pyruvate + 2 Ferrocytochrome c + 2 H+ (R00197, EC 1.1.2.4). Catalysed by D-lactate dehydrogenase (cytochrome): AK825_03915.
  (R)-Lactate <=> Pyruvate. (R)-Lactate + NAD+ <=> Pyruvate + NADH + H+ (R00704, EC 1.1.1.28). Catalysed by D-lactate dehydrogenase (quinone): AK825_04870.
  (S)-Malate <=> Fumarate. (S)-Malate <=> Fumarate + H2O (R01082, EC 4.2.1.2). Catalysed by fumarate hydratase, class II: AK825_10095.
  (S)-Lactate => Pyruvate. (S)-Lactate + 2 Ferricytochrome c <=> Pyruvate + 2 Ferrocytochrome c + 2 H+ (R00196, EC 1.1.2.3). Catalysed by L-lactate dehydrogenase (cytochrome): lldD (AK825_10060), lldD (AK825_14235).
  Acetaldehyde <=> Acetate. Acetaldehyde + NAD+ + H2O <=> Acetate + NADH + H+ (R00710, EC 1.2.1.3). Catalysed by aldehyde dehydrogenase (NAD+): AK825_05750, AK825_07095.
  Acetaldehyde <=> Acetate. Acetaldehyde + NADP+ + H2O <=> Acetate + NADPH + H+ (R00711, EC 1.2.1.-). Catalysed by aldehyde dehydrogenase: AK825_09775.
  Ethanol <=> Acetaldehyde. Ethanol + NAD+ <=> Acetaldehyde + NADH + H+ (R00754, EC 1.1.1.1). Catalysed by S-(hydroxymethyl)glutathione dehydrogenase / alcohol dehydrogenase: AK825_10450; alcohol dehydrogenase, propanol-preferring: AK825_09780.
  (R)-S-Lactoylglutathione => (R)-Lactate. (R)-S-Lactoylglutathione + H2O <=> Glutathione + (R)-Lactate (R01736, EC 3.1.2.6). Catalysed by hydroxyacylglutathione hydrolase: AK825_06270.
  (R)-S-Lactoylglutathione <=> Methylglyoxal. (R)-S-Lactoylglutathione <=> Glutathione + Methylglyoxal (R02530, EC 4.4.1.5). Catalysed by lactoylglutathione lyase: AK825_01425.

[Other genes on the map]
  AK825_01900: fumarylacetoacetate hydrolase [K29029; EC 5.3.2.2]

The pathway described above: Pyruvate metabolism - Psychrobacter sp. P11G5
KEGG pathway psyg00620
Class: Metabolism > Carbohydrate metabolism

[Modules complete in this genome]
  Phosphate acetyltransferase-acetate kinase pathway, acetyl-CoA => acetate (M00579)
  CAM (Crassulacean acid metabolism), dark (M00168)
  Pyruvate oxidation, pyruvate => acetyl-CoA (M00307)
